One subsystem of Core_model_1_0_0_alpha (Subasree514/Flux_Simulations), a genome-scale metabolic model of an organism or community that the file does not name: 8 reactions.

1. ASPAMINOTRANS-RXN:Aspartate aminotransferase, EC 2.6.1.1
   2-KETOGLUTARATE + L-ASPARTATE <=> L-Glutamate + OXALACETIC_ACID  (cytoplasm)

2. MALATE-DEH-RXN:Malate dehydrogenase, EC 1.1.1.37
   L-Malate + NAD <=> H+ + NADH + OXALACETIC_ACID  (cytoplasm)

3. ASPAMINOTRANS-RXN:Aspartate aminotransferase, EC 2.6.1.1
   L-ASPARTATE + 2-KETOGLUTARATE <=> L-Glutamate + OXALACETIC_ACID  (mitochondrion)

4. MALATE-DEH-RXN:Malate dehydrogenase, EC 1.1.1.37
   L-Malate + NAD <=> OXALACETIC_ACID + H+ + NADH  (mitochondrion)

5. ASPAMINOTRANS-RXN:Aspartate aminotransferase, EC 2.6.1.1
   L-ASPARTATE + 2-KETOGLUTARATE <=> OXALACETIC_ACID + L-Glutamate  (plastid)

6. MALATE-DEH-RXN:Malate dehydrogenase, EC 1.1.1.37
   L-Malate + NAD <=> H+ + NADH + OXALACETIC_ACID  (plastid)

7. ASPAMINOTRANS-RXN:Aspartate aminotransferase, EC 2.6.1.1
   L-ASPARTATE + 2-KETOGLUTARATE <=> OXALACETIC_ACID + L-Glutamate  (peroxisome)

8. MALATE-DEH-RXN:Malate dehydrogenase, EC 1.1.1.37
   L-Malate + NAD <=> H+ + NADH + OXALACETIC_ACID  (peroxisome)

Subsystem: L-aspartate Degradation